One subsystem of filtered-Reactions.tbl (DriesClose/Validation-PaRMMoSaHN), a genome-scale metabolic model of an organism or community that the file does not name: 5 reactions and 1 gene.

1. acetyl-CoA:putrescine N-acetyltransferase, EC 2.3.1.57
   Acetyl-CoA + Putrescine => H+ + CoA + N-Acetylputrescine  (cytosol)
   Genes: MAHDIM_09100

2. Spermidine acetyltransferase, EC 2.3.1.57
   Acetyl-CoA + Spermidine => H+ + CoA + N1-Acetylspermidine  (cytosol)
   Genes: MAHDIM_09100

3. Spermidine acetyltransferase (N8), EC 2.3.1.57
   Acetyl-CoA + Spermidine => H+ + CoA + N8-Acetylspermidine  (cytosol)
   Genes: MAHDIM_09100

4. diamine transaminase, EC 2.3.1.57
   Acetyl-CoA + Spermine => H+ + CoA + N1-Acetylspermine  (cytosol)
   Genes: MAHDIM_09100

5. Spermidine acetyltransferase (spermine), EC 2.3.1.57
   2 Acetyl-CoA + Spermine => 2 H+ + 2 CoA + N1,N12-Diacetylspermine  (cytosol)
   Genes: MAHDIM_09100

Subsystem: spermine and spermidine degradation I